Oxidative Phosphorylation in an organism or community that the file does not name
Subsystem of SRR9222511.asm1 (Gibbons-Lab/2021_microbiome_course_data), a genome-scale metabolic model of an organism or community that the file does not name. It holds 28 reactions and 38 genes.
The model file names no subsystems; reactions are grouped by the subsystem or pathway that their identifiers have in BiGG, VMH, KEGG or MetaCyc, so a group may be only a fragment of its pathway.

1. ATP synthase (four protons for one ATP) (periplasm), EC 3.6.3.14
   ADP [cytosol] + 4 H+ [periplasm] + Phosphate [cytosol] ⇌ ATP [cytosol] + H2O [cytosol] + 3 H+ [cytosol]
   Genes: (k141_1994_16 and k141_1994_23) or (k141_1994_23 and k141_1994_24)

2. Calcium transport via ABC system, EC 3.6.3.8
   ATP [cytosol] + Calcium [extracellular space] + H2O [cytosol] → ADP [cytosol] + Calcium [cytosol] + H+ [cytosol] + Phosphate [cytosol]
   Genes: k141_2549_107

3. Cytochrome oxidase bd (ubiquinol-8: 2 protons)
   2 H+ [cytosol] + 0.5 O2 [cytosol] + Ubiquinol-8 [cytosol] → H2O [cytosol] + 2 H+ [extracellular space] + Ubiquinone-8 [cytosol]
   Genes: k141_1494_173

4. Cytochrome oxidase bd (ubiquinol-8: 2 protons) (periplasm)
   2 H+ [cytosol] + 0.5 O2 [cytosol] + Ubiquinol-8 [cytosol] → H2O [cytosol] + 2 H+ [periplasm] + Ubiquinone-8 [cytosol]
   Genes: k141_1494_173 or (k141_1494_173 and k141_1494_174)

5. Glycerol-3-phosphate dehydrogenase (ubiquinone-8)
   Glycerol 3-phosphate + Ubiquinone-8 → Dihydroxyacetone phosphate + Ubiquinol-8  (cytosol)
   Genes: (k141_1625_2 and k141_1630_2) or (k141_1625_2 and k141_1630_2 and k141_1907_1)

6. Glycerol-3-phosphate dehydrogenase (demethylmenaquinone-8), EC 1.1.99.5
   2-Demethylmenaquinone 8 + Glycerol 3-phosphate → 2-Demethylmenaquinol 8 + Dihydroxyacetone phosphate  (cytosol)
   Genes: (k141_1625_2 and k141_1630_2) or (k141_1625_2 and k141_1630_2 and k141_1907_1)

7. Hydrogenase (ubiquinone-8: 2 protons) (periplasm)
   Hydrogen [cytosol] + 2 H+ [cytosol] + Ubiquinone-8 [cytosol] → 2 H+ [periplasm] + Ubiquinol-8 [cytosol]
   Genes: k141_2115_2

8. D-lactate dehydrogenase
   D-Lactate + Ubiquinone-8 → Pyruvate + Ubiquinol-8  (cytosol)
   Genes: k141_89_2

9. L-Lactate dehydrogenase (ubiquinone), EC 1.1.2.3
   L-Lactate + Ubiquinone-8 → Pyruvate + Ubiquinol-8  (cytosol)
   Genes: k141_292_121

10. NADH dehydrogenase (ubiquinone-8 & 3 protons) (periplasm), EC 1.6.5.3
   4 H+ [cytosol] + NADH [cytosol] + Ubiquinone-8 [cytosol] → 3 H+ [periplasm] + NAD+ [cytosol] + Ubiquinol-8 [cytosol]
   Genes: (k141_1124_66 and k141_2115_2 and k141_2115_3 and k141_2153_1 and k141_2153_3 and k141_2312_1 and k141_2541_1) or (k141_1124_64 and k141_1124_66 and k141_2115_2 and k141_2115_3 and k141_2153_1 and k141_2153_3 and k141_2312_1 and k141_2541_1) or (k141_1124_66 and k141_2115_2 and k141_2115_3 and k141_2153_1 and k141_2153_3 and k141_2153_4 and k141_2312_1 and k141_2541_1) or (k141_1124_64 and k141_1124_66 and k141_1862_2 and k141_2115_2 and k141_2115_3 and k141_2153_1 and k141_2153_3 and k141_2312_1 and k141_2541_1)

11. NADH dehydrogenase (demethylmenaquinone-8 & 3 protons) (periplasm), EC 1.6.5.3
   2-Demethylmenaquinone 8 [cytosol] + 4 H+ [cytosol] + NADH [cytosol] → 2-Demethylmenaquinol 8 [cytosol] + 3 H+ [periplasm] + NAD+ [cytosol]
   Genes: (k141_1124_66 and k141_2115_2 and k141_2115_3 and k141_2153_1 and k141_2153_3 and k141_2312_1 and k141_2541_1) or (k141_1124_64 and k141_1124_66 and k141_2115_2 and k141_2115_3 and k141_2153_1 and k141_2153_3 and k141_2312_1 and k141_2541_1) or (k141_1124_64 and k141_1124_66 and k141_1862_2 and k141_2115_2 and k141_2115_3 and k141_2153_1 and k141_2153_3 and k141_2312_1 and k141_2541_1)

12. NADH dehydrogenase (ubiquinone-8 )
   H+ + NADH + Ubiquinone-8 → NAD+ + Ubiquinol-8  (cytosol)
   Genes: k141_1124_66 and k141_1862_2 and k141_2115_2 and k141_2153_1 and k141_2153_3 and k141_2312_1 and k141_2541_1

13. NADH dehydrogenase (demethylmenaquinone-8 & 0 protons)
   2-Demethylmenaquinone 8 + H+ + NADH → 2-Demethylmenaquinol 8 + NAD+  (cytosol)
   Genes: (k141_1124_66 and k141_1862_2 and k141_2115_2 and k141_2153_1 and k141_2153_3 and k141_2312_1 and k141_2541_1) or (k141_1124_65 and k141_1124_66 and k141_2115_1 and k141_2115_2 and k141_2115_3 and k141_2153_1 and k141_2153_3 and k141_2312_1 and k141_2541_1)

14. NAD transhydrogenase, EC 1.6.1.1, 1.6.1.2, 1.6.1.3
   NAD+ + NADPH → NADH + NADP+  (cytosol)
   Genes: k141_1494_235 or k141_2164_1

15. Nitrite Reductase (NADH), EC 1.7.1.15, 1.7.1.4
   5 H+ + 3 NADH + Nitrite → 2 H2O + 3 NAD+ + Ammonium  (cytosol)
   Genes: k141_1377_83 or k141_63_1

16. Polyphosphate kinase
   ATP + Phosphate → ADP + Diphosphate  (cytosol)
   Genes: k141_2549_100

17. Polyphosphate kinase
   ATP + Diphosphate → ADP + Inorganic triphosphate  (cytosol)
   Genes: k141_2549_100

18. Quinol monooxygenase (Ubiquinol-8)
   2 O2 + Ubiquinol-8 → 2 H+ + 2 Superoxide anion + Ubiquinone-8  (cytosol)

19. Succinate dehyrdogenase
   FADH2 + Ubiquinone-8 → FAD + Ubiquinol-8  (cytosol)
   Genes: k141_2092_87

20. Succinate dehydrogenase (irreversible)
   Ubiquinone-8 + Succinate → Fumarate + Ubiquinol-8  (cytosol)
   Genes: k141_355_5

21. NAD(P) transhydrogenase (periplasm), EC 1.6.1.1
   2 H+ [periplasm] + NADH [cytosol] + NADP+ [cytosol] → 2 H+ [cytosol] + NAD+ [cytosol] + NADPH [cytosol]
   Genes: k141_1494_235

22. Thioredoxin reductase (NADPH), EC 1.6.4.5, 1.8.1.9
   H+ + NADPH + Oxidized thioredoxin → NADP+ + Reduced thioredoxin  (cytosol)
   Genes: k141_1494_235 or k141_2121_24 or k141_2670_38 or k141_361_24 or (k141_2121_24 and k141_361_24) or (k141_2121_24 and k141_361_117 and k141_361_24)

23. Cytochrome oxidase bd (menaquinol-8: 2 protons) (periplasm)
   2 H+ [cytosol] + Menaquinol 8 [cytosol] + 0.5 O2 [cytosol] → H2O [cytosol] + 2 H+ [periplasm] + Menaquinone 8 [cytosol]
   Genes: k141_1494_173 or (k141_1494_173 and k141_2092_39 and k141_606_1 and k141_768_2)

24. Glycerol-3-phosphate dehydrogenase (menaquinone-8)
   Glycerol 3-phosphate + Menaquinone 8 → Dihydroxyacetone phosphate + Menaquinol 8  (cytosol)
   Genes: (k141_1625_2 and k141_1630_2) or (k141_1625_2 and k141_1630_2 and k141_1907_1)

25. L-Lactate dehydrogenase (menaquinone), EC 1.1.2.3
   L-Lactate + Menaquinone 8 → Menaquinol 8 + Pyruvate  (cytosol)
   Genes: k141_292_121

26. NADH dehydrogenase (menaquinone-8 & 0 protons)
   H+ + Menaquinone 8 + NADH → Menaquinol 8 + NAD+  (cytosol)
   Genes: (k141_1124_66 and k141_1862_2 and k141_2115_2 and k141_2153_1 and k141_2153_3 and k141_2312_1 and k141_2541_1) or (k141_1124_65 and k141_1124_66 and k141_2115_1 and k141_2115_2 and k141_2115_3 and k141_2153_1 and k141_2153_3 and k141_2312_1 and k141_2541_1)

27. NADH dehydrogenase (menaquinone-8 & 3 protons) (periplasm), EC 1.6.5.3
   4 H+ [cytosol] + Menaquinone 8 [cytosol] + NADH [cytosol] → 3 H+ [periplasm] + Menaquinol 8 [cytosol] + NAD+ [cytosol]
   Genes: (k141_1124_66 and k141_2115_2 and k141_2115_3 and k141_2153_1 and k141_2153_3 and k141_2312_1 and k141_2541_1) or (k141_1124_64 and k141_1124_66 and k141_2115_2 and k141_2115_3 and k141_2153_1 and k141_2153_3 and k141_2312_1 and k141_2541_1) or (k141_1124_64 and k141_1124_66 and k141_1862_2 and k141_2115_2 and k141_2115_3 and k141_2153_1 and k141_2153_3 and k141_2312_1 and k141_2541_1)

28. NADPH Quinone Reductase (Menaquinone-8)
   H+ + Menaquinone 8 + NADPH → Menaquinol 8 + NADP+  (cytosol)
   Genes: k141_2156_12